Phenylalanine, tyrosine and tryptophan biosynthesis in Ligilactobacillus salivarius
Subsystem of Lactobacillus salivarius strain CICC 23174 (Tjmoutinho/Lactobacillus), a genome-scale metabolic model of Ligilactobacillus salivarius. It holds 3 reactions and 3 genes.
The model file names no subsystems; reactions are grouped by the subsystem or pathway that their identifiers have in BiGG, VMH, KEGG or MetaCyc, so a group may be only a fragment of its pathway.

- NADP + Shikimate ⇌ NADPH + H+ + 3-Dehydroshikimate in the cytosol. Shikimate:NADP+ 3-oxidoreductase (EC 1.1.1.25, 1.1.1.282), encoded by 1624__SBML_DOT'SBML_DOT__peg_._1817.
- Oxaloacetate + Pretyrosine ⇌ L-Aspartate + Prephenate in the cytosol. L-arogenate:2-oxoglutarate aminotransferase (EC 2.6.1.57, 2.6.1.78), encoded by 1624__SBML_DOT'SBML_DOT__peg_._1273.
- 5-Dehydroquinate → H2O + 3-Dehydroshikimate in the cytosol. 3-Dehydroquinate hydro-lyase (EC 4.2.1.10), encoded by 1624__SBML_DOT'SBML_DOT__peg_._1818.